Lipoic acid metabolism in Chlamydia trachomatis L1/224
Subsystem of Path2Models BMID000000142792, a genome-scale metabolic model of Chlamydia trachomatis L1/224. It holds 4 reactions and 5 genes.
The model assigns no subsystems; reactions are grouped by the KEGG pathway of their KEGG reaction, so a group may be only a fragment of its pathway. Arrows are two-way because the pipeline did not curate directions.

reaction | equation | compartment | EC | gene rule | PMID
octanoyl-[acp]:sulfur sulfurtransferase | 2 5'-deoxyadenosine + 2 L-methionine zwitterion + Lipoyl-[acp] <-> 2 S-adenosyl-L-methionine + 2 a sulfur acceptor + octanoyl-[acyl-carrier protein] | intracellular | 2.8.1.8 | L1224_00586 | -
protein N6-(octanoyl)lysine:sulfur sulfurtransferase | 2 5'-deoxyadenosine + 2 L-methionine zwitterion + a [lipoyl-carrier protein] N6-lipoyl-L-lysine <-> 2 S-adenosyl-L-methionine + Protein N6-(octanoyl)lysine + 2 a sulfur acceptor | intracellular | 2.8.1.8 | L1224_00586 | -
R07771 | AMP + a [lipoyl-carrier protein] N6-lipoyl-L-lysine <-> lipoyl-AMP(1-) + apoprotein | intracellular | 2.7.7.63 | L1224_00290 or L1224_00525 | -
ATP:lipoate adenylyltransferase | H(+) + lipoate + ATP <-> diphosphate(3-) + lipoyl-AMP(1-) | intracellular | 2.7.7.63 | L1224_00290 or L1224_00525 or MetaCyc_GJU4_299_MONOMER or MetaCyc_GJU4_530_MONOMER | -